A KEGG organism pathway
Organism: Pseudomonas fluorescens Pf0-1 (Prokaryotes > Bacteria > other Gammaproteobacteria > Pseudomonas)
Derived from the reference map by orthology, which does not show that the pathway is active here.

Reactions:
epsilon-Caprolactone => 6-Hydroxyhexanoic acid. epsilon-Caprolactone + H2O <=> 6-Hydroxyhexanoic acid (R03751, EC 3.1.1.17). Catalysed by gluconolactonase: Pfl01_2803.
5-Carboxy-2-pentenoyl-CoA => (3S)-3-Hydroxyadipyl-CoA. 5-Carboxy-2-pentenoyl-CoA + H2O <=> (3S)-3-Hydroxyadipyl-CoA (R06942, EC 4.2.1.17). Catalysed by enoyl-CoA hydratase: Pfl01_2866; 3-hydroxyacyl-CoA dehydrogenase / enoyl-CoA hydratase / 3-hydroxybutyryl-CoA epimerase: Pfl01_1740; 3-hydroxyacyl-CoA dehydrogenase / enoyl-CoA hydratase / 3-hydroxybutyryl-CoA epimerase / enoyl-CoA isomerase: fadB (Pfl01_3879).
(3S)-3-Hydroxyadipyl-CoA => 3-Oxoadipyl-CoA. (3S)-3-Hydroxyadipyl-CoA + NAD+ <=> 3-Oxoadipyl-CoA + NADH + H+ (R06941, EC 1.1.1.35). Catalysed by 3-hydroxyacyl-CoA dehydrogenase / enoyl-CoA hydratase / 3-hydroxybutyryl-CoA epimerase: Pfl01_1740; 3-hydroxyacyl-CoA dehydrogenase / enoyl-CoA hydratase / 3-hydroxybutyryl-CoA epimerase / enoyl-CoA isomerase: fadB.
Cyclohexyl isocyanide => N-Cyclohexylformamide. N-Cyclohexylformamide <=> Cyclohexyl isocyanide + H2O (R05771, EC 4.2.1.103). Catalysed by cyclohexyl-isocyanide hydratase: Pfl01_1835.

This pathway is Caprolactam degradation - Pseudomonas fluorescens Pf0-1.
KEGG pathway pfo00930
Class: Metabolism > Xenobiotics biodegradation and metabolism
